SRR9206179.asm1 (Gibbons-Lab/2021_microbiome_course_data): Membrane bioenergetics
Organism: an organism or community that the file does not name
4 reactions and 4 genes.
The model file names no subsystems; reactions are grouped by the subsystem or pathway that their identifiers have in BiGG, VMH, KEGG or MetaCyc, so a group may be only a fragment of its pathway.

- FMN C17H19N4O9P + H+ + NADPH -> Flavin mononucleotide reduced C17H21N4O9P + NADP+ in the cytosol. FMN reductase  NADPH dependent, encoded by k141_86_84.
- 2 H+ [cytosol] + Menaquinol 7 [cytosol] + 0.5 O2 [cytosol] -> H2O [cytosol] + 2 H+ [extracellular space] + Menaquinone 7 [cytosol]. Menaquinol oxidase  71 protons, encoded by k141_39_116.
- H+ + Menaquinone 7 + NADH -> Menaquinol 7 + NAD+ in the cytosol. NADH dehydrogenase  Menaquinone 7  no proton, encoded by k141_107_26.
- 2 H+ [cytosol] + Menaquinol 7 [cytosol] + Nitrate [cytosol] -> H2O [cytosol] + 2 H+ [extracellular space] + Menaquinone 7 [cytosol] + Nitrite [cytosol]. Nitrate reductase, encoded by k141_83_7.